One subsystem of cvulgaris_SEED_model (BioSystemsUM/merlinv4_paper), a genome-scale metabolic model of an organism or community that the file does not name: 3 reactions.
The model file names no subsystems; reactions are grouped by the subsystem or pathway that their identifiers have in BiGG, VMH, KEGG or MetaCyc, so a group may be only a fragment of its pathway.

- UDP-glucose + Ferulaldehyde <=> UDP + 2-methoxy-4-[(1E)-3-oxoprop-1-en-1-yl]phenyl beta-D-glucopyranoside in the cytosol_0. RXN-91 (EC 2.4.1.-), encoded by unknown gene.
- UDP-glucose + Sinapaldehyde <=> UDP + (E)-sinapaldehyde glucopyranoside in the cytosol_0. RXN-92 (EC 2.4.1.-), encoded by unknown gene.
- UDP-glucose + Dihydroconiferyl alcohol <=> UDP + dihydroconiferyl alcohol glucoside in the cytosol_0. RXN-95 (EC 2.4.1.-), encoded by unknown gene.

Subsystem: monolignol glucosides biosynthesis